Leukotriene metabolism in Homo sapiens (part 2 of 2)
Subsystem of blankName (saracardoso/Metabolic_Models), a genome-scale metabolic model of Homo sapiens. It holds 169 reactions and 205 genes.

84. MAR01163, EC 4.2.1.17
   5-oxo-12(R)-hydroxy-eicosa-(2E,8E,10E,14Z)-tetraenoyl-CoA + H2O -> 3(S),12(R)-dihydroxy-5-oxo-eicosa-(8E,10E,14Z)-trienoyl-CoA  (mitochondria)
   Genes: HADHA and EHHADH and ECHS1
   Evidence: PMID 7649996

85. MAR01165, EC 1.1.1.35, 1.1.1.211
   3(S),12(R)-dihydroxy-5-oxo-eicosa-(8E,10E,14Z)-trienoyl-CoA + NAD+ -> 3,5-dioxo-12(R)-hydroxy-eicosa-(8E,10E,14Z)-trienoyl-CoA + H+ + NADH  (mitochondria)
   Genes: HSD17B10 and HADHA and HADH
   Evidence: PMID 7649996

86. MAR01167, EC 2.3.1.16, 1.1.1.211
   3,5-dioxo-12(R)-hydroxy-eicosa-(8E,10E,14Z)-trienoyl-CoA + CoA -> 3-oxo-10(R)-hydroxy-octadeca-(6E,8E,12Z)-trienoyl-CoA + acetyl-CoA  (mitochondria)
   Genes: HADHA and HADHB and ACAA2
   Evidence: PMID 7649996

87. MAR01170, EC 3.1.2.2
   3-oxo-10(R)-hydroxy-octadeca-(6E,8E,12Z)-trienoyl-CoA + H2O -> 3-oxo-10(R)-hydroxy-octadeca-(6E,8E,12Z)-trienoate + CoA + H+  (mitochondria)
   Genes: ACOT7 or ACOT2 or BAAT or ACOT4 or ACOT1 or ACOT6
   Evidence: PMID 11673457

88. MAR01162, EC 1.3.3.6
   5-oxo-12(R)-hydroxy-eicosa-(8E,10E,14Z)-trienoyl-CoA + O2 -> 5-oxo-12(R)-hydroxy-eicosa-(2E,8E,10E,14Z)-tetraenoyl-CoA + H2O2  (peroxisome)
   Genes: ACOX3 or ACOX1
   Evidence: PMID 7649996

89. MAR01164, EC 4.2.1.17
   5-oxo-12(R)-hydroxy-eicosa-(2E,8E,10E,14Z)-tetraenoyl-CoA + H2O -> 3(S),12(R)-dihydroxy-5-oxo-eicosa-(8E,10E,14Z)-trienoyl-CoA  (peroxisome)
   Genes: HADHA and EHHADH and ECI1 and ECI2
   Evidence: PMID 7649996

90. MAR01166, EC 1.1.1.35, 1.1.1.211
   3(S),12(R)-dihydroxy-5-oxo-eicosa-(8E,10E,14Z)-trienoyl-CoA + NAD+ -> 3,5-dioxo-12(R)-hydroxy-eicosa-(8E,10E,14Z)-trienoyl-CoA + H+ + NADH  (peroxisome)
   Genes: ACAA1 and EHHADH and HSD17B4
   Evidence: PMID 7649996

91. MAR01168, EC 2.3.1.16
   3,5-dioxo-12(R)-hydroxy-eicosa-(8E,10E,14Z)-trienoyl-CoA + CoA -> 3-oxo-10(R)-hydroxy-octadeca-(6E,8E,12Z)-trienoyl-CoA + acetyl-CoA  (peroxisome)
   Genes: ACAA1 and MYO5B
   Evidence: PMID 7649996

92. MAR01171, EC 3.1.2.2
   3-oxo-10(R)-hydroxy-octadeca-(6E,8E,12Z)-trienoyl-CoA + H2O -> 3-oxo-10(R)-hydroxy-octadeca-(6E,8E,12Z)-trienoate + CoA + H+  (peroxisome)
   Genes: ACOT7 or ACOT2 or BAAT or ACOT4 or ACOT1 or ACOT6
   Evidence: PMID 11673457

93. MAR01186
   5-oxo-(6E)-12-epi-LTB4 <-> 5-oxo-12-HETE  (cytosol)
   Evidence: PMID 1326548, 7929234

94. MAR01190, EC 1.1.1.184
   5-oxo-(6E)-12-epi-LTB4 + H+ + NADPH <-> 6-trans-12-epi-LTB4 + NADP+  (cytosol)
   Genes: DHRS4 or CBR1 or CBR3
   Evidence: PMID 9694844

95. MAR01191, EC 1.1.1.184
   5-oxo-(6E)-12-epi-LTB4 + H+ + NADPH <-> 6-trans-12-epi-LTB4 + NADP+  (mitochondria)
   Genes: DHRS4 or CBR1 or CBR3
   Evidence: PMID 9694844

96. MAR01192, EC 1.1.1.184
   5-oxo-(6E)-12-epi-LTB4 + H+ + NADPH <-> 6-trans-12-epi-LTB4 + NADP+  (peroxisome)
   Genes: DHRS4 or CBR1 or CBR3
   Evidence: PMID 9694844

97. MAR01193, EC 1.14.14.1
   5-oxo-(6E)-12-epi-LTB4 + H+ + NADPH <-> 6,7-dihydro-5-oxo-12-epi-LTB4 + NADP+  (cytosol)
   Genes: CYP3A43 or CYP2D6 or CYP3A5 or CYP2C18 or CYP2E1 or CYP2J2 or CYP19A1 or CYP1B1 or CYP2C9 or CYP2C8 or CYP1A1 or CYP1A2 or CYP4B1 or CYP2U1 or CYP3A4 or CYP3A7 or CYP2C19 or CYP2S1 or CYP4F11 or CYP4Z1 or CYP4F12 or CYP4X1 or CYP4F8 or CYP2B6 or CYP2F1 or CYP2A13 or CYP2A7 or CYP2A6 or CYP3A7-CYP3A51P
   Evidence: PMID 9694844

98. MAR01197
   6,7-dihydro-12-epi-LTB4 + NADP+ <-> 6,7-dihydro-5-oxo-12-epi-LTB4 + H+ + NADPH  (cytosol)

99. MAR01200, EC 6.2.1.3
   5-oxo-12(S)-hydroxy-eicosa-(8E,10E,14Z)-trienoyl-CoA + AMP + PPi <-> 6,7-dihydro-5-oxo-12-epi-LTB4 + ATP + CoA  (cytosol)
   Genes: ACSL4 or ACSBG1 or ACSL3 or ACSBG2 or SLC27A2 or ACSL1 or ACSL6 or ACSL5 or MEIKIN
   Evidence: PMID 9784915

100. MAR01194, EC 1.14.14.1
   5-oxo-(6E)-12-epi-LTB4 + H+ + NADPH <-> 6,7-dihydro-5-oxo-12-epi-LTB4 + NADP+  (mitochondria)
   Genes: CYP3A43 or CYP2D6 or CYP3A5 or CYP2C18 or CYP2E1 or CYP2J2 or CYP19A1 or CYP1B1 or CYP2C9 or CYP2C8 or CYP1A1 or CYP1A2 or CYP4B1 or CYP2U1 or CYP3A4 or CYP3A7 or CYP2C19 or CYP2S1 or CYP4F11 or CYP4Z1 or CYP4F12 or CYP4X1 or CYP4F8 or CYP2B6 or CYP2F1 or CYP2A13 or CYP2A7 or CYP2A6 or CYP3A7-CYP3A51P
   Evidence: PMID 9694844

101. MAR01198
   6,7-dihydro-12-epi-LTB4 + NADP+ <-> 6,7-dihydro-5-oxo-12-epi-LTB4 + H+ + NADPH  (mitochondria)

102. MAR01201, EC 6.2.1.3
   5-oxo-12(S)-hydroxy-eicosa-(8E,10E,14Z)-trienoyl-CoA + AMP + PPi <-> 6,7-dihydro-5-oxo-12-epi-LTB4 + ATP + CoA  (mitochondria)
   Genes: ACSL4 or ACSBG1 or ACSL3 or ACSBG2 or SLC27A2 or ACSL1 or ACSL6 or ACSL5 or MEIKIN
   Evidence: PMID 9784915

103. MAR01195, EC 1.14.14.1
   5-oxo-(6E)-12-epi-LTB4 + H+ + NADPH <-> 6,7-dihydro-5-oxo-12-epi-LTB4 + NADP+  (endoplasmic reticulum)
   Genes: CYP3A43 or CYP2D6 or CYP3A5 or CYP2C18 or CYP2E1 or CYP2J2 or CYP19A1 or CYP1B1 or CYP2C9 or CYP2C8 or CYP1A1 or CYP1A2 or CYP4B1 or CYP2U1 or CYP3A4 or CYP3A7 or CYP2C19 or CYP2S1 or CYP4F11 or CYP4Z1 or CYP4F12 or CYP4X1 or CYP4F8 or CYP2B6 or CYP2F1 or CYP2A13 or CYP2A7 or CYP2A6 or CYP3A7-CYP3A51P
   Evidence: PMID 9694844

104. MAR01202, EC 6.2.1.3
   5-oxo-12(S)-hydroxy-eicosa-(8E,10E,14Z)-trienoyl-CoA + AMP + PPi <-> 6,7-dihydro-5-oxo-12-epi-LTB4 + ATP + CoA  (endoplasmic reticulum)
   Genes: ACSL4 or ACSBG1 or ACSL3 or ACSBG2 or SLC27A2 or ACSL1 or ACSL6 or ACSL5 or MEIKIN
   Evidence: PMID 9784915

105. MAR01196, EC 1.14.14.1
   5-oxo-(6E)-12-epi-LTB4 + H+ + NADPH <-> 6,7-dihydro-5-oxo-12-epi-LTB4 + NADP+  (peroxisome)
   Genes: CYP3A43 or CYP2D6 or CYP3A5 or CYP2C18 or CYP2E1 or CYP2J2 or CYP19A1 or CYP1B1 or CYP2C9 or CYP2C8 or CYP1A1 or CYP1A2 or CYP4B1 or CYP2U1 or CYP3A4 or CYP3A7 or CYP2C19 or CYP2S1 or CYP4F11 or CYP4Z1 or CYP4F12 or CYP4X1 or CYP4F8 or CYP2B6 or CYP2F1 or CYP2A13 or CYP2A7 or CYP2A6 or CYP3A7-CYP3A51P
   Evidence: PMID 9694844

106. MAR01199
   6,7-dihydro-12-epi-LTB4 + NADP+ <-> 6,7-dihydro-5-oxo-12-epi-LTB4 + H+ + NADPH  (peroxisome)

107. MAR01203, EC 6.2.1.3
   5-oxo-12(S)-hydroxy-eicosa-(8E,10E,14Z)-trienoyl-CoA + AMP + PPi <-> 6,7-dihydro-5-oxo-12-epi-LTB4 + ATP + CoA  (peroxisome)
   Genes: ACSL4 or ACSBG1 or ACSL3 or ACSBG2 or SLC27A2 or ACSL1 or ACSL6 or ACSL5 or MEIKIN
   Evidence: PMID 9784915

108. MAR01204, EC 1.3.3.6
   5-oxo-12(S)-hydroxy-eicosa-(8E,10E,14Z)-trienoyl-CoA + O2 -> 5-oxo-12(S)-hydroxy-eicosa-(2E,8E,10E,14Z)-tetraenoyl-CoA + H2O2  (mitochondria)
   Genes: ACOX3 or ACOX1
   Evidence: PMID 7649996

109. MAR01206, EC 4.2.1.17
   5-oxo-12(S)-hydroxy-eicosa-(2E,8E,10E,14Z)-tetraenoyl-CoA + H2O -> 3(S),12(S)-dihydroxy-5-oxo-eicosa-(8E,10E,14Z)-trienoyl-CoA  (mitochondria)
   Genes: HADHA and EHHADH and ECHS1
   Evidence: PMID 7649996

110. MAR01208, EC 1.1.1.35, 1.1.1.211
   3(S),12(S)-dihydroxy-5-oxo-eicosa-(8E,10E,14Z)-trienoyl-CoA + NAD+ -> 3,5-dioxo-12(S)-hydroxy-eicosa-(8E,10E,14Z)-trienoyl-CoA + H+ + NADH  (mitochondria)
   Genes: HSD17B10 and HADHA and HADH
   Evidence: PMID 7649996

111. MAR01210, EC 2.3.1.16, 1.1.1.211
   3,5-dioxo-12(S)-hydroxy-eicosa-(8E,10E,14Z)-trienoyl-CoA + CoA -> 3-oxo-10(S)-hydroxy-octadeca-(6E,8E,12Z)-trienoyl-CoA + acetyl-CoA  (mitochondria)
   Genes: HADHA and HADHB and ACAA2
   Evidence: PMID 7649996

112. MAR01212, EC 3.1.2.2
   3-oxo-10(S)-hydroxy-octadeca-(6E,8E,12Z)-trienoyl-CoA + H2O -> 3-oxo-10(S)-hydroxy-octadeca-(6E,8E,12Z)-trienoate + CoA + H+  (mitochondria)
   Genes: ACOT7 or ACOT2 or BAAT or ACOT4 or ACOT1 or ACOT6
   Evidence: PMID 11673457

113. MAR01205, EC 1.3.3.6
   5-oxo-12(S)-hydroxy-eicosa-(8E,10E,14Z)-trienoyl-CoA + O2 -> 5-oxo-12(S)-hydroxy-eicosa-(2E,8E,10E,14Z)-tetraenoyl-CoA + H2O2  (peroxisome)
   Genes: ACOX3 or ACOX1
   Evidence: PMID 7649996

114. MAR01207, EC 4.2.1.17
   5-oxo-12(S)-hydroxy-eicosa-(2E,8E,10E,14Z)-tetraenoyl-CoA + H2O -> 3(S),12(S)-dihydroxy-5-oxo-eicosa-(8E,10E,14Z)-trienoyl-CoA  (peroxisome)
   Genes: HADHA and EHHADH and ECI1 and ECI2
   Evidence: PMID 7649996

115. MAR01209, EC 1.1.1.35, 1.1.1.211
   3(S),12(S)-dihydroxy-5-oxo-eicosa-(8E,10E,14Z)-trienoyl-CoA + NAD+ -> 3,5-dioxo-12(S)-hydroxy-eicosa-(8E,10E,14Z)-trienoyl-CoA + H+ + NADH  (peroxisome)
   Genes: ACAA1 and EHHADH and HSD17B4
   Evidence: PMID 7649996

116. MAR01211, EC 2.3.1.16
   3,5-dioxo-12(S)-hydroxy-eicosa-(8E,10E,14Z)-trienoyl-CoA + CoA -> 3-oxo-10(S)-hydroxy-octadeca-(6E,8E,12Z)-trienoyl-CoA + acetyl-CoA  (peroxisome)
   Genes: ACAA1 and MYO5B
   Evidence: PMID 7649996

117. MAR01213, EC 3.1.2.2
   3-oxo-10(S)-hydroxy-octadeca-(6E,8E,12Z)-trienoyl-CoA + H2O -> 3-oxo-10(S)-hydroxy-octadeca-(6E,8E,12Z)-trienoate + CoA + H+  (peroxisome)
   Genes: ACOT7 or ACOT2 or BAAT or ACOT4 or ACOT1 or ACOT6
   Evidence: PMID 11673457

118. MAR01245, EC 1.1.1.184
   20-COOH-10,11-dihydro-LTB4 + NADP+ -> 20-COOH-LTB4 + H+ + NADPH  (mitochondria)
   Genes: DHRS4 or CBR1 or CBR3
   Evidence: PMID 9862787, 8847485

119. MAR01133, EC 1.2.1.3
   20-COOH-LTB4 + 2 H+ + NADH -> 20-oxo-LTB4 + H2O + NAD+  (mitochondria)
   Genes: ALDH3A2 or ALDH2 or ALDH1B1 or ALDH9A1 or ALDH7A1
   Evidence: PMID 9799565, 9862787, 11368003 Closed in the default model.

120. MAR01247
   20-COOH-LTB4 + CoA + FAD + H2O + NAD+ -> 18-COOH-LTB4 + acetyl-CoA + FADH2 + H+ + NADH  (mitochondria)

121. MAR01249, EC 6.2.1.3
   20-COOH-LTB4 + ATP + CoA <-> 20-CoA-20-oxo-LTB4 + AMP + PPi  (mitochondria)
   Genes: ACSL4 or ACSBG1 or ACSL3 or ACSBG2 or SLC27A2 or ACSL1 or ACSL6 or ACSL5 or MEIKIN
   Evidence: PMID 9784915

122. MAR01253, EC 1.3.3.6
   20-CoA-20-oxo-LTB4 + O2 -> (18E)-20-oxo-20-CoA-LTB4 + H2O2  (mitochondria)
   Genes: ACOX3 or ACOX1
   Evidence: PMID 12054595

123. MAR01255, EC 4.2.1.17
   (18E)-20-oxo-20-CoA-LTB4 + H2O -> 20-CoA-20-oxo-18r-hydroxy-LTB4  (mitochondria)
   Genes: HADHA and EHHADH and ECHS1
   Evidence: PMID 12054595

124. MAR01257, EC 1.1.1.35, 1.1.1.211
   20-CoA-20-oxo-18r-hydroxy-LTB4 + NAD+ -> 18,20-dioxo-20-CoA-LTB4 + H+ + NADH  (mitochondria)
   Genes: HSD17B10 and HADHA and HADH
   Evidence: PMID 12054595

125. MAR01259, EC 2.3.1.16, 1.1.1.211
   18,20-dioxo-20-CoA-LTB4 + CoA -> 18-CoA-18-oxo-dinor-LTB4 + acetyl-CoA  (mitochondria)
   Genes: HADHA and HADHB and ACAA2
   Evidence: PMID 12054595

126. MAR01261, EC 3.1.2.2
   18-CoA-18-oxo-dinor-LTB4 + H2O -> CoA + H+ + omega-carboxy-trinor-LTB4  (mitochondria)
   Genes: ACOT7 or ACOT2 or BAAT or ACOT4 or ACOT1 or ACOT6
   Evidence: PMID 11673457

127. MAR01246, EC 1.1.1.184
   20-COOH-10,11-dihydro-LTB4 + NADP+ -> 20-COOH-LTB4 + H+ + NADPH  (peroxisome)
   Genes: DHRS4 or CBR1 or CBR3
   Evidence: PMID 9862787, 8847485 Closed in the default model.

128. MAR01251, EC 6.2.1.3
   20-COOH-LTB4 + ATP + CoA <-> 20-CoA-20-oxo-LTB4 + AMP + PPi  (peroxisome)
   Genes: ACSL4 or ACSBG1 or ACSL3 or ACSBG2 or SLC27A2 or ACSL1 or ACSL6 or ACSL5 or MEIKIN
   Evidence: PMID 9784915

129. MAR01254, EC 1.3.3.6
   20-CoA-20-oxo-LTB4 + O2 -> (18E)-20-oxo-20-CoA-LTB4 + H2O2  (peroxisome)
   Genes: ACOX3 or ACOX1
   Evidence: PMID 12054595

130. MAR01256, EC 4.2.1.17
   (18E)-20-oxo-20-CoA-LTB4 + H2O -> 20-CoA-20-oxo-18r-hydroxy-LTB4  (peroxisome)
   Genes: HADHA and EHHADH and ECI1 and ECI2
   Evidence: PMID 12054595

131. MAR01258, EC 1.1.1.35, 1.1.1.211
   20-CoA-20-oxo-18r-hydroxy-LTB4 + NAD+ -> 18,20-dioxo-20-CoA-LTB4 + H+ + NADH  (peroxisome)
   Genes: ACAA1 and EHHADH and HSD17B4
   Evidence: PMID 12054595

132. MAR01260, EC 2.3.1.16
   18,20-dioxo-20-CoA-LTB4 + CoA -> 18-CoA-18-oxo-dinor-LTB4 + acetyl-CoA  (peroxisome)
   Genes: ACAA1 and MYO5B
   Evidence: PMID 12054595

133. MAR01262, EC 3.1.2.2
   18-CoA-18-oxo-dinor-LTB4 + H2O -> CoA + H+ + omega-carboxy-trinor-LTB4  (peroxisome)
   Genes: ACOT7 or ACOT2 or BAAT or ACOT4 or ACOT1 or ACOT6
   Evidence: PMID 11673457

134. MAR01250, EC 6.2.1.3
   20-COOH-LTB4 + ATP + CoA -> 20-CoA-20-oxo-LTB4 + AMP + PPi  (endoplasmic reticulum)
   Genes: ACSL4 or ACSBG1 or ACSL3 or ACSBG2 or SLC27A2 or ACSL1 or ACSL6 or ACSL5 or MEIKIN
   Evidence: PMID 9784915 Closed in the default model.

135. MAR01264, EC 6.2.1.3
   10,11-dihydro-LTB4-CoA + AMP + PPi -> 10,11-dihydro-LTB4 + ATP + CoA  (mitochondria)
   Genes: ACSL4 or ACSBG1 or ACSL3 or ACSBG2 or SLC27A2 or ACSL1 or ACSL6 or ACSL5 or MEIKIN
   Evidence: PMID 9784915 Closed in the default model.

136. MAR01265, EC 6.2.1.3
   10,11-dihydro-LTB4-CoA + AMP + PPi -> 10,11-dihydro-LTB4 + ATP + CoA  (endoplasmic reticulum)
   Genes: ACSL4 or ACSBG1 or ACSL3 or ACSBG2 or SLC27A2 or ACSL1 or ACSL6 or ACSL5 or MEIKIN
   Evidence: PMID 9784915 Closed in the default model.

137. MAR01235, EC 1.14.13.30
   10,11-dihydro-LTB4 + H+ + NADPH + O2 -> 20-OH-10,11-dihydro-LTB4 + H2O + NADP+  (endoplasmic reticulum)
   Genes: CYP4F11 or CYP4F22 or CYP4F2 or CYP4F8 or CYP4F3
   Evidence: PMID 9862787, 8244977 Closed in the default model.

138. MAR01237, EC 1.14.13.30
   20-OH-10,11-dihydro-LTB4 + H+ + NADPH + O2 -> 10,11-dihydro-20-dihydroxy-LTB4 + H2O + NADP+  (endoplasmic reticulum)
   Genes: CYP4F11 or CYP4F22 or CYP4F2 or CYP4F8 or CYP4F3
   Evidence: PMID 9862787, 8244977 Closed in the default model.

139. MAR01239, EC 1.14.13.30
   10,11-dihydro-20-dihydroxy-LTB4 + H+ + NADPH + O2 -> 10,11-dihydro-20-trihydroxy-LTB4 + H2O + NADP+  (endoplasmic reticulum)
   Genes: CYP4F11 or CYP4F22 or CYP4F2 or CYP4F8 or CYP4F3
   Evidence: PMID 9862787, 8244977 Closed in the default model.

140. MAR01266, EC 6.2.1.3
   10,11-dihydro-LTB4-CoA + AMP + PPi -> 10,11-dihydro-LTB4 + ATP + CoA  (peroxisome)
   Genes: ACSL4 or ACSBG1 or ACSL3 or ACSBG2 or SLC27A2 or ACSL1 or ACSL6 or ACSL5 or MEIKIN
   Evidence: PMID 9784915 Closed in the default model.

141. MAR01270, EC 1.3.3.6
   10,11-dihydro-LTB4-CoA + O2 -> 5(S),12(R)-dihydroxy-eicosa-2,8-trans-6,14-cis-tetraenoyl-CoA + H2O2  (mitochondria)
   Genes: ACOX3 or ACOX1
   Evidence: PMID 11368003, 9862787

142. MAR01272, EC 4.2.1.17
   5(S),12(R)-dihydroxy-eicosa-2,8-trans-6,14-cis-tetraenoyl-CoA + H2O -> 3(S),5(S),12(R)-trihydroxy-eicosa-8-trans-6,14-cis-trienoyl-CoA  (mitochondria)
   Genes: HADHA and EHHADH and ECHS1
   Evidence: PMID 11368003, 9862787

143. MAR01274, EC 1.1.1.35, 1.1.1.211
   3(S),5(S),12(R)-trihydroxy-eicosa-8-trans-6,14-cis-trienoyl-CoA + NAD+ -> 3-oxo-5(S),12(R)-dihydroxy-eicosa-8-trans-6,14-cis-trienoyl-CoA + H+ + NADH  (mitochondria)
   Genes: HSD17B10 and HADHA and HADH
   Evidence: PMID 11368003, 9862787

144. MAR01276, EC 2.3.1.16, 1.1.1.211
   3-oxo-5(S),12(R)-dihydroxy-eicosa-8-trans-6,14-cis-trienoyl-CoA + CoA -> 3(S),10(R)-OH-octadeca-6-trans-4,12-cis-trienoyl-CoA + acetyl-CoA  (mitochondria)
   Genes: HADHA and HADHB and ACAA2
   Evidence: PMID 9862787, 11368003

145. MAR01278, EC 3.1.2.2
   3(S),10(R)-OH-octadeca-6-trans-4,12-cis-trienoyl-CoA + H2O -> 3(S),10(R)-OH-octadeca-6-trans-4,12-cis-trienoate + CoA + H+  (mitochondria)
   Genes: ACOT7 or ACOT2 or BAAT or ACOT4 or ACOT1 or ACOT6
   Evidence: PMID 11673457

146. MAR01271, EC 1.3.3.6
   10,11-dihydro-LTB4-CoA + O2 -> 5(S),12(R)-dihydroxy-eicosa-2,8-trans-6,14-cis-tetraenoyl-CoA + H2O2  (peroxisome)
   Genes: ACOX3 or ACOX1
   Evidence: PMID 11368003, 9862787

147. MAR01273, EC 4.2.1.17
   5(S),12(R)-dihydroxy-eicosa-2,8-trans-6,14-cis-tetraenoyl-CoA + H2O -> 3(S),5(S),12(R)-trihydroxy-eicosa-8-trans-6,14-cis-trienoyl-CoA  (peroxisome)
   Genes: HADHA and EHHADH and ECI1 and ECI2
   Evidence: PMID 11368003, 9862787

148. MAR01275, EC 1.1.1.35, 1.1.1.211
   3(S),5(S),12(R)-trihydroxy-eicosa-8-trans-6,14-cis-trienoyl-CoA + NAD+ -> 3-oxo-5(S),12(R)-dihydroxy-eicosa-8-trans-6,14-cis-trienoyl-CoA + H+ + NADH  (peroxisome)
   Genes: ACAA1 and EHHADH and HSD17B4
   Evidence: PMID 11368003, 9862787

149. MAR01277, EC 2.3.1.16
   3-oxo-5(S),12(R)-dihydroxy-eicosa-8-trans-6,14-cis-trienoyl-CoA + CoA -> 3(S),10(R)-OH-octadeca-6-trans-4,12-cis-trienoyl-CoA + acetyl-CoA  (peroxisome)
   Genes: ACAA1 and MYO5B
   Evidence: PMID 9862787, 11368003

150. MAR01279, EC 3.1.2.2
   3(S),10(R)-OH-octadeca-6-trans-4,12-cis-trienoyl-CoA + H2O -> 3(S),10(R)-OH-octadeca-6-trans-4,12-cis-trienoate + CoA + H+  (peroxisome)
   Genes: ACOT7 or ACOT2 or BAAT or ACOT4 or ACOT1 or ACOT6
   Evidence: PMID 11673457

151. MAR01280, EC 1.1.1.184
   10,11-dihydro-12-epi-LTB4 + NADP+ -> 10,11-dihydro-12-oxo-LTB4 + H+ + NADPH  (cytosol)
   Genes: DHRS4 or CBR1 or CBR3 Closed in the default model.

152. MAR01281, EC 1.1.1.184
   10,11-dihydro-12-epi-LTB4 + NADP+ -> 10,11-dihydro-12-oxo-LTB4 + H+ + NADPH  (mitochondria)
   Genes: DHRS4 or CBR1 or CBR3 Closed in the default model.

153. MAR01287, EC 1.14.13.34
   H+ + leukotriene E4 + NADPH + O2 -> 20-hydroxy-LTE4 + H2O + NADP+  (peroxisome)
   Evidence: PMID 12054595

154. MAR01288, EC 1.1.1.1
   20-hydroxy-LTE4 + NAD+ -> 20-oxo-LTE4 + H+ + NADH  (peroxisome)
   Genes: ADHFE1 or ADH6 or ADH1A or ADH7 or ADH1B or ADH5 or ADH4 or ADH1C
   Evidence: PMID 12054595

155. MAR01289, EC 1.2.1.3
   20-oxo-LTE4 + H2O + NAD+ -> 20-COOH-LTE4 + 2 H+ + NADH  (peroxisome)
   Genes: ALDH3A2 or ALDH2 or ALDH1B1 or ALDH9A1 or ALDH7A1
   Evidence: PMID 12054595

156. MAR01290, EC 6.2.1.3
   20-COOH-LTE4-CoA + AMP + PPi <-> 20-COOH-LTE4 + ATP + CoA  (peroxisome)
   Genes: ACSL4 or ACSBG1 or ACSL3 or ACSBG2 or SLC27A2 or ACSL1 or ACSL6 or ACSL5 or MEIKIN
   Evidence: PMID 9784915

157. MAR01291, EC 1.3.3.6
   20-COOH-LTE4-CoA + O2 -> (18E)-20-oxo-20-CoA-LTE4 + H2O2  (peroxisome)
   Genes: ACOX3 or ACOX1
   Evidence: PMID 12054595

158. MAR01292, EC 4.2.1.17
   (18E)-20-oxo-20-CoA-LTE4 + H2O -> 18(R)-hydroxy-20-oxo-20-CoA-LTE4  (peroxisome)
   Genes: HADHA and EHHADH and ECI1 and ECI2
   Evidence: PMID 12054595

159. MAR01293, EC 1.1.1.35, 1.1.1.211
   18(R)-hydroxy-20-oxo-20-CoA-LTE4 + NAD+ -> 20-COOH-18-oxo-LTE4-CoA + H+ + NADH  (peroxisome)
   Genes: ACAA1 and EHHADH and HSD17B4
   Evidence: PMID 12054595, 12054595

160. MAR01294, EC 2.3.1.16
   20-COOH-18-oxo-LTE4-CoA + CoA -> acetyl-CoA + omega-COOH-dinor-LTE4-CoA  (peroxisome)
   Genes: ACAA1 and MYO5B
   Evidence: PMID 12054595

161. MAR01295, EC 3.1.2.2
   18-COOH-LTE4 + CoA + H+ <-> H2O + omega-COOH-dinor-LTE4-CoA  (peroxisome)
   Genes: ACOT7 or ACOT2 or BAAT or ACOT4 or ACOT1 or ACOT6
   Evidence: PMID 11673457

162. MAR01296, EC 1.3.3.6
   O2 + omega-COOH-dinor-LTE4-CoA -> 18-COOH-(16E)-dinor-LTE5-CoA + H2O2  (peroxisome)
   Genes: ACAA1 or ACOX3 or ACOX1 or ACOX2
   Evidence: PMID 12054595

163. MAR01297, EC 1.3.1.34
   18-COOH-(15E)-dinor-LTE4-CoA + NADP+ <-> 18-COOH-(16E)-dinor-LTE5-CoA + H+ + NADPH  (peroxisome)
   Genes: DECR1 or DECR2
   Evidence: PMID 12054595

164. MAR01298, EC 5.3.3.8
   16e-18-oxo-18-CoA-dinor-LTE4 <-> 18-COOH-(15E)-dinor-LTE4-CoA  (peroxisome)
   Genes: HADHA and EHHADH and ECI1 and ECI2
   Evidence: PMID 12054595

165. MAR01299, EC 4.2.1.17
   16e-18-oxo-18-CoA-dinor-LTE4 + H2O -> 16(S)-hydroxy-18-oxo-18-CoA-LTE4  (peroxisome)
   Genes: HADHA and EHHADH and ECI1 and ECI2
   Evidence: PMID 12054595

166. MAR01300, EC 1.1.1.35, 1.1.1.211
   16(S)-hydroxy-18-oxo-18-CoA-LTE4 + NAD+ -> 16,18-oxo-18-CoA-dinor-LTE4 + H+ + NADH  (peroxisome)
   Genes: ACAA1 and EHHADH and HSD17B4
   Evidence: PMID 12054595, 12054595

167. MAR01301, EC 2.3.1.16
   16e-18-oxo-18-CoA-dinor-LTE4 + CoA + H2O -> acetyl-CoA + 5 H+ + omega-COOH-tetranor-LTE3-CoA  (peroxisome)
   Genes: ACAA1 and MYO5B

168. MAR01303, EC 1.3.3.6
   3 H+ + O2 + omega-COOH-tetranor-LTE3-CoA -> (13E)-tetranor-16-oxo-16-CoA-LTE4 + H2O2  (peroxisome)
   Genes: ACOX3 or ACOX1

169. MAR01304, EC 3.1.2.2
   (13E)-tetranor-16-oxo-16-CoA-LTE4 + H2O -> (13E)-tetranor-16-carboxy-LTE4 + CoA + H+  (peroxisome)
   Genes: ACOT7 or ACOT2 or BAAT or ACOT4 or ACOT1 or ACOT6
   Evidence: PMID 11673457